One subsystem of Path2Models BMID000000140456, a genome-scale metabolic model of Streptococcus pneumoniae (strain JJA): 18 reactions and 34 genes.
The model assigns no subsystems; reactions are grouped by the KEGG pathway of their KEGG reaction, so a group may be only a fragment of its pathway. Arrows are two-way because the pipeline did not curate directions.

- 3-phospho-D-glycerate ⇌ 2-phospho-D-glycerate in the intracellular. 2-Phospho-D-glycerate 2,3-phosphomutase (EC 5.4.2.1, 5.4.2.4), encoded by SPJ_0249 or SPJ_0925 or SPJ_1551 or MetaCyc_GI12_45_MONOMER or MetaCyc_GI12_244_MONOMER or MetaCyc_GI12_907_MONOMER or MetaCyc_GI12_1521_MONOMER.
- H(+) + 3-phospho-D-glycerate + ADP ⇌ D-glycerate + ATP in the intracellular. ATP:(R)-glycerate 3-phosphotransferase (EC 2.7.1.31), encoded by SPJ_1065 or MetaCyc_GI12_1043_MONOMER.
- ATP + L-aspartate(1-) ⇌ 4-phosphonato-L-aspartic acid(2-) + ADP in the intracellular. ATP:L-aspartate 4-phosphotransferase (EC 2.7.2.4), encoded by SPJ_0400 or MetaCyc_GI12_392_MONOMER.
- H(+) + 4-phosphonato-L-aspartic acid(2-) + NADPH ⇌ L-aspartate 4-semialdehyde + NADP(+) + phosphate in the intracellular. L-Aspartate-4-semialdehyde:NADP+ oxidoreductase (phosphorylating) (EC 1.2.1.11), encoded by SPJ_0954 or MetaCyc_GI12_936_MONOMER.
- H(+) + NADH(2-) + L-aspartate 4-semialdehyde ⇌ L-homoserine zwitterion + NAD(+) in the intracellular. L-Homoserine:NAD+ oxidoreductase (EC 1.1.1.3), encoded by SPJ_1261.
- H(+) + O-phosphonato-L-homoserine(2-) + ADP ⇌ ATP + L-homoserine zwitterion in the intracellular. ATP:L-homoserine O-phosphotransferase (EC 2.7.1.39), encoded by SPJ_1260 or MetaCyc_GI12_1236_MONOMER.
- H(+) + L-aspartate 4-semialdehyde + NADPH ⇌ L-homoserine zwitterion + NADP(+) in the intracellular. L-homoserine:NADP+ oxidoreductase (EC 1.1.1.3), encoded by SPJ_1261 or MetaCyc_GI12_1237_MONOMER.
- H(+) + NADH(2-) + lipoylprotein ⇌ dihydrolipoylprotein + NAD(+) in the intracellular. dihydrolipoylprotein:NAD+ oxidoreductase (EC 1.8.1.4), encoded by SPJ_1080.
- NH4(+) + dihydrolipoylprotein + (6R)-5,10-methylenetetrahydrofolate ⇌ (6S)-5,6,7,8-tetrahydrofolate + S(8)-aminomethyldihydrolipoylprotein in the intracellular. S-aminomethyldihydrolipoylprotein:(6S)-tetrahydrofolate aminomethyltransferase (ammonia-forming) (EC 2.1.2.10), encoded by SPJ_0963.
- (6R)-5,10-methylenetetrahydrofolate + H2O + glycine ⇌ L-serine + (6S)-5,6,7,8-tetrahydrofolate in the intracellular. 5,10-Methylenetetrahydrofolate:glycine hydroxymethyltransferase (EC 2.1.2.1), encoded by SPJ_0963 or MetaCyc_GI12_945_MONOMER.
- NH4(+) + pyruvate ⇌ L-serine in the intracellular. L-serine ammonia-lyase (EC 4.2.1.13, 4.3.1.15, 4.3.1.17, 4.3.1.19), encoded by SPJ_0128 or SPJ_0129 or SPJ_0433 or MetaCyc_GI12_126_MONOMER or MetaCyc_GI12_127_MONOMER.
- H2O + D-glyceraldehyde 3-phosphate + L-tryptophan zwitterion ⇌ L-serine + (1S,2R)-1-C-(indol-3-yl)glycerol 3-phosphate(2-) in the intracellular. L-serine hydro-lyase [adding 1-C-(indol-3-yl)glycerol 3-phosphate; L-tryptophan and glyceraldehyde-3-phosphate-forming] (EC 4.2.1.20), encoded by SPJ_1719 or SPJ_1720 or MetaCyc_GI12_1688_MONOMER or MetaCyc_GI12_1689_MONOMER.
- L-serine + glyoxylate ⇌ glycine + 3-hydroxypyruvate in the intracellular. L-Serine:glyoxylate aminotransferase (EC 2.6.1.45), encoded by SPJ_0963.
- 2 H(+) + NADH(2-) + L-2-amino-3-oxobutanoate ⇌ L-threonine zwitterion + NAD(+) in the intracellular. L-threonine:NAD+ oxidoreductase (EC 1.1.1.103), encoded by MetaCyc_GI12_286_MONOMER.
- NH4(+) + 2-oxobutanoate ⇌ L-threonine zwitterion in the intracellular. L-threonine ammonia-lyase (2-oxobutanoate-forming) (EC 4.3.1.19), encoded by SPJ_0433 or MetaCyc_GI12_425_MONOMER.
- O-phosphonato-L-homoserine(2-) + H2O ⇌ L-threonine zwitterion + phosphate in the intracellular. O-phospho-L-homoserine phosphate-lyase (adding water;L-threonine-forming) (EC 4.2.3.1, 4.2.99.2), encoded by SPJ_2072 or MetaCyc_GI12_2037_MONOMER.
- homocysteine zwitterion + betaine ⇌ N,N-dimethylglycine zwitterion + L-methionine zwitterion in the intracellular. Trimethylaminoacetate:L-homosysteine S-methyltransferase (EC 2.1.1.5), encoded by SPJ_0540.
- NH4(+) + hydrogen peroxide + methylglyoxal ⇌ ammonioacetone + H2O + dioxygen in the intracellular. aminoacetone:oxygen oxidoreductase(deaminating) (EC 1.4.3.21, 1.4.3.4), no gene assigned.

Genes: SPJ_0249, SPJ_0925, SPJ_1551, MetaCyc_GI12_45_MONOMER, MetaCyc_GI12_244_MONOMER, MetaCyc_GI12_907_MONOMER, MetaCyc_GI12_1521_MONOMER, SPJ_1065, MetaCyc_GI12_1043_MONOMER, SPJ_0400, MetaCyc_GI12_392_MONOMER, SPJ_0963, MetaCyc_GI12_945_MONOMER, SPJ_0433, MetaCyc_GI12_425_MONOMER, SPJ_2072, MetaCyc_GI12_2037_MONOMER, SPJ_0954, MetaCyc_GI12_936_MONOMER, SPJ_0128, SPJ_0129, MetaCyc_GI12_126_MONOMER, MetaCyc_GI12_127_MONOMER, SPJ_1260, MetaCyc_GI12_1236_MONOMER, SPJ_1261, MetaCyc_GI12_1237_MONOMER, SPJ_1080, SPJ_1719, SPJ_1720, MetaCyc_GI12_1688_MONOMER, MetaCyc_GI12_1689_MONOMER, SPJ_0540, MetaCyc_GI12_286_MONOMER

Subsystem: Glycine, serine and threonine metabolism